Riboflavin metabolism in an organism or community that the file does not name
Subsystem of MEint10152 (celawson87/reverseEcology), a genome-scale metabolic model of an organism or community that the file does not name. It holds 4 reactions and 2 genes.
The model file names no subsystems; reactions are grouped by the subsystem or pathway that their identifiers have in BiGG, VMH, KEGG or MetaCyc, so a group may be only a fragment of its pathway.

1. 5-amino-6-(5-phosphoribitylamino)uracil:NADP+ 1'-oxidoreductase (rxn02474_c), EC 1.1.1.193
   5-Amino-6--5-phosphoribitylaminouracil + NADP <-> H+ + NADPH + 5-Amino-6--5-phosphoribosylaminouracil  (cytosol)
   Genes: MEint10152_CDS_3687

2. ATP:riboflavin 5'-phosphotransferase (rxn00392_c), EC 2.7.1.26
   Riboflavin + ATP <-> FMN + ADP  (cytosol)
   Genes: MEint10152_CDS_3647 and MEint10152_CDS_3647

3. ATP:FMN adenylyltransferase (rxn00122_c), EC 2.7.7.2
   FMN + ATP -> FAD + PPi  (cytosol)
   Genes: MEint10152_CDS_3647 and MEint10152_CDS_3647

4. 2,5-Diamino-6-hydroxy-4-(5-phosphoribosylamino)-pyrimidine (rxn02475_c), EC 3.5.4.26
   H2O + 2,5-Diamino-6-(5'-phosphoribosylamino)-4-pyrimidineone + H+ -> 5-Amino-6--5-phosphoribosylaminouracil + NH3  (cytosol)
   Genes: MEint10152_CDS_3687 and MEint10152_CDS_3687